Reactions with no subsystem in Helicobacter pylori Shi417
Subsystem of 1163739.3 (emmamglass/PATHGENN), a genome-scale metabolic model of Helicobacter pylori Shi417. It holds 80 reactions and 60 genes.
The model names genes by KEGG entries, such as hhr:HPSH417_00515. These are probably homologs, not this organism's own genes.

- H2S2O3 + O-Acetyl-L-serine + trdrd <-> Acetate + Sulfite + L-Cysteine + trdox + H+ in the cytosol. O3-Acetyl-L-serine acetate-lyase (adding hydrogen sulfide) (EC 2.5.1.47, 2.5.1.49), encoded by hhr:HPSH417_00515.
- 3 H2O + NADP + H2S <-> NADPH + 5 H+ + Sulfite in the cytosol. Hydrogen Sulfide Nadp Oxidoreductase, no gene assigned.
- 0.05 L-Histidine + 0.5 L-Alanine + 0.25 L-Arginine + 0.5 L-Asparagine + 0.5 L-Aspartate + 0.05 L-Cysteine + 0.25 L-Glutamine + 0.5 L-Glutamate + 0.5 Glycine + 0.5 L-Isoleucine + 0.5 L-Leucine + 0.5 L-Lysine + 0.25 L-Methionine + 0.5 L-Phenylalanine + 0.25 L-Proline + 0.5 L-Serine + 0.5 L-Threonine + 0.05 L-Tryptophan + 0.25 L-Tyrosine + 0.5 L-Valine + H2O + 20 ATP -> Protein biosynthesis + 20 ADP + 20 Phosphate in the cytosol. Protein biosynthesis, no gene assigned.
- 0.4 Protein biosynthesis + 0.15 RNA transcription + 0.05 DNA replication + 0.05 Lipid + 0.2 Cofactor Pool + 20 H2O + 20 ATP -> Biomass + 20 ADP + 20 Phosphate in the cytosol. Biomass Reaction, no gene assigned.
- N-Acetylmuramoyl-Ala + H2O <-> N-Acetyl-D-muramoate + L-Alanine in the cytosol. N-Acetylmuramoyl-Ala amidohydrolase (EC 3.5.1.28), encoded by bcoh:BC6307_16085 or bmyc:DJ92_3771 or hhr:HPSH417_03740.
- 3 Quinolinate + H+ + 5 PRPP -> 13 CO + 3 Nicotinate ribonucleotide + 6 PPi in the cytosol. Nicotinate Nucleotide Pyrophosphate Phosphoribosyltransferase Carboxylating, encoded by hhr:HPSH417_06660.
- tRNA uridine + C15812 + ATP <-> tRNA containing s2U + C15811 + PPi + AMP in the cytosol. [enzyme]-S-sulfanylcysteine:tRNA-uridine sulfurtransferase(ATP-hydrolysing) (EC 2.8.1.4), encoded by hhq:HPSH169_06625 or hhq:HPSH169_00055.
- 2 GTP <-> cdiGMP + 2 PPi + 2 H+ in the cytosol. Pled (EC 2.7.7.65), encoded by fil:BN1229_v1_0342 or swo:Swol_0600 or spdr:G6053_08990 or dti:Desti_0042 or gme:Gmet_0069 or mev:Metev_1159.
- H2O + cdiGMP <-> 5'-Phosphoguanylyl(3'->5')guanosine + H+ in the cytosol. Phosphodiesterase (Misleading) (EC 3.1.4.52), encoded by mad:HP15_p187g91.
- Adenosine 3-5-bisphosphate + H2O -> Phosphate + AMP in the cytosol. 3'(2'),5'-BISPHOSPHATE-NUCLEOTIDASE-RXN (EC 3.1.3.7), encoded by dal:Dalk_2742 or kst:KSMBR1_2007 or capn:CBG49_08815.
- 2 H+ + 2 Reducedferredoxin <-> H2 + 2 Oxidizedferredoxin in the cytosol. (FeFe)-hydrogenase (EC 1.12.7.2, 1.12.99.-), encoded by vai:BU251_04515 or atm:ANT_22050.
- CO2 + H+ + Succinyl-CoA + Reducedferredoxin <-> CoA + 2-Oxoglutarate + Oxidizedferredoxin in the cytosol. 2-oxoglutarate synthase (EC 1.2.7.3), encoded by hhr:HPSH417_02835 or hhp:HPSH112_04070 or hhr:HPSH417_02850 or hhr:HPSH417_02840.
- NADP + 2 H+ + Oxalosuccinate <-> NADPH + CO2 + 2-Oxoglutarate in the cytosol. Oxalosuccinate Carboxy-Lyase (2-Oxoglutarate-Forming) (EC 1.1.1.42), no gene assigned.
- 10 H+ + 5 2-C-methyl-D-erythritol2-4-cyclodiphosphate + 2 Reducedferredoxin <-> 5 H2O + 5 1-Hydroxy-2-methyl-2-butenyl 4-diphosphate + 2 Oxidizedferredoxin in the cytosol. E 4 Hydroxy 3 Methylbut 2 En 1 Yl Diphosphate Oxidized Ferredoxin Oxidoreductase Hydrating, no gene assigned.
- 40 H2O + 40 ATP + N2 + 12 Reduced-ferredoxins <-> 40 ADP + 40 Phosphate + 2 NH3 + 26 H+ + 3 H2 + 12 Oxidized-ferredoxins in the cytosol. rxn41598_c (EC 1.18.6.2), no gene assigned.
- Vitamin K + NADH + H+ <-> Reduced Vitamin K + NAD in the cytosol. NADH:(quinone-acceptor) oxidoreductase (EC 1.6.5.2), encoded by meth:MBMB1_1731.
- Adenylylselenate + ATP <-> 3'-Phosphoadenylylselenate + ADP + H+ in the cytosol. ATP:adenylylsulfate 3'-phosphotransferase (EC 2.7.1.25), encoded by pmob:HG718_01310 or ahu:A6A40_03165 or bra:BRADO1063 or cad:Curi_c25190.
- Cobalt-precorrin 6B + 2 S-Adenosyl-L-methionine <-> Cobalt-precorrin 8 + CO2 + 2 S-Adenosyl-homocysteine + H+ in the cytosol. precorrin-6Y C5,15-methyltransferase (decarboxylating) (EC 2.1.1.132), encoded by pbq:C3V37_02295.
- tRNA with a 3' cytidine + CTP <-> tRNA with a 3' CC + PPi + H+ in the cytosol. CTP:tRNA cytidylyltransferase (EC 2.7.7.72), encoded by psor:RSJ16_14500.
- tRNA with a 3' CC + ATP <-> tRNA with a 3' CCA end + PPi + H+ in the cytosol. ATP:tRNA adenylyltransferase (EC 2.7.7.72), encoded by psor:RSJ16_14500.
- Methanol + H2O2 -> Formaldehyde + 2 H2O in the cytosol. Methanol Hydrogen Peroxide Oxidoreductase (EC 1.11.1.21, 1.11.1.6, 1.11.1.7), encoded by hhr:HPSH417_02315 or hhr:HPSH417_04270.
- NAD + 4-(Phosphonooxy)-threonine -> NADH + CO2 + 3-Amino-2-oxopropyl phosphate in the cytosol. 4-(phosphonooxy)threonine:NAD oxidoreductase (EC 1.1.1.262), encoded by hpy:HP1583 or rhj:HZY79_12550.
- Acyl-[acyl-carrier protein] + NADP <-> trans-2,3-Dehydroacyl-[acyl-carrier protein] + NADPH + H+ in the cytosol. 1.3.1.10-RXN (EC 1.3.1.104, 1.3.1.39), encoded by hps:HPSH_01000.
- 4 Cytochrome c2+ + O2 + 4 H+ <-> 4 Cytochrome c3+ + 2 H2O in the cytosol. Cytochrome C Oxidase (EC 1.7.2.1, 1.9.3.1), encoded by ape:APE_1623 or hhy:Halhy_4875 or pnp:IJ22_39460 or gst:HW35_16095.
- 3 O2 + 12 H+ + 4 Cytochrome c2+ <-> 6 H2O + 4 Cytochrome c3+ in the cytosol. Ferrocytochrome C Oxygen Oxidoreductase, no gene assigned.
- O2 + L-Malate -> H2O2 + Oxaloacetate in the cytosol. Malate Oxidase (EC 1.1.3.3), encoded by hhr:HPSH417_00410.
- Lipoamide + H+ + 3-Methyl-2-oxobutanoate -> S-(2-Methylpropionyl)-dihydrolipoamide + CO2 in the cytosol. 3-Methyl-2-Oxobutanoate:Lipoamide Oxidoreductase(Decarboxylating And Acceptor-2-Methylpropanoylating) (EC 1.2.4.4), encoded by vbs:EGM51_15505.
- 2-Oxo-3-methylvalerate + H+ + Lipoamide <-> S-(2-Methylbutanoyl)-dihydrolipoamide + CO2 in the cytosol. 2-oxoisovalerate dehydrogenase, putative / 3-methyl-2-oxobutanoate dehydrogenase, putative / branched-chain alpha-keto acid dehydrogenase E1 alpha subunit, putative (EC 1.2.4.4), encoded by vbs:EGM51_15505.
- Plastoquinol-9 + 2 Oxidized plastocyanin <-> Plastoquinone A + 2 Reduced plastocyanin + 2 H+ in the cytosol. Plastoquinol:oxidized-plastocyanin oxidoreductase (EC 1.10.9.1), encoded by gbm:Gbem_1088.
- Plastoquinol-1 + 2 Oxidized plastocyanin <-> Plastoquinone-1 + 2 H+ + 2 Reduced plastocyanin in the cytosol. Plastoquinol:oxidized-plastocyanin oxidoreductase (EC 1.10.9.1), encoded by gbm:Gbem_1088.
- Glycogenin + UDP-glucose <-> alpha-D-Glucosylglycogenin + UDP in the cytosol. UDP-alpha-D-glucose:glycogenin alpha-D-glucosyltransferase (EC 2.4.1.186), encoded by lxl:KDY119_03249.
- Purine + Ribose 1-phosphate -> Nebularine + Phosphate in the cytosol. Purine-Nucleoside:Phosphate Ribosyltransferase (EC 2.4.2.1), encoded by grl:LPB144_01320 or hhr:HPSH417_05770.
- Base Q + tRNA guanine <-> tRNA queuine + Guanine in the cytosol. tRNA-guanine:queuine tRNA-ribosyltransferase (EC 2.4.2.29), encoded by hhr:HPSH417_01420 or psf:PSE_3210.
- dTDPglucose <-> dTDP-galactose in the cytosol. dTDPglucose 4-epimerase (EC 5.1.3.2), encoded by hhr:HPSH417_05160.
- Monocarboxylic acid amide + H2O <-> NH3 + Carboxylic acid in the cytosol. Monocarboxylic acid amide amidohydrolase (EC 3.5.1.4), encoded by hhp:HPSH112_01770 or vei:Veis_0353.
- Se-Methylselenocysteine + (5-L-Glutamyl)-peptide <-> 5-L-Glutamyl-Se-methylselenocysteine + Peptide in the cytosol. (5-L-Glutamyl)-Peptide:Se-Methylselenocysteine 5-Glutamyltransferase (EC 2.3.2.2), encoded by hhr:HPSH417_05300.
- Leukotriene C4 + H2O <-> LTD4 + 2-Aminoglutaric acid in the cytosol. gamma-glutamyltranspeptidase family protein (EC 2.3.2.2), encoded by hhr:HPSH417_05300.
- 2-Aminoglutaric acid + H+ + L-3-Cyanoalanine -> gamma-Glutamyl-3-aminopropiononitrile + H2O + CO2 in the cytosol. Gamma Glutamyl Beta Aminopropiononitrile Amidohydrolase, encoded by hhr:HPSH417_05300.
- Citrate <-> Isocitrate in the cytosol. Aconitate Hydratase, Glyoxysome (EC 4.2.1.3), encoded by hhr:HPSH417_03775.
- H2O + ATP + Selenomethionine <-> Se-Adenosylselenomethionine + Phosphate + PPi + H+ in the cytosol. Atp:L-Selenomethione S-Adenosyltransferase (EC 2.5.1.6), encoded by hhq:HPSH169_00970.
- ATP + N-Acetyl-beta-D-glucosamine <-> 2-acetamido-2-deoxy-1-O-phosphonato-alpha-D-glucopyranose + ADP + H+ in the cytosol. ATP:N-acetyl-D-glucosamine 1-phosphotransferase (EC 2.7.1.162), encoded by rva:Rvan_3095.
- H2O + 1,3-Bisphospho-D-glycerate -> Phosphate + H+ + 3-Phosphoglycerate in the cytosol. Acylphosphatase (EC 3.6.1.7), encoded by cma:Cmaq_1977.
- 4-Carboxy-4-hydroxy-2-oxoadipate <-> 4-Carboxy-2-oxo-3-hexenedioate + H2O in the cytosol. 4-Carboxy-4-hydroxy-2-oxoadipate hydro-lyase (EC 4.2.1.80), encoded by ebw:BWG_0239.
- 1,2-Diacyl-sn-glycerol dihexadecanoyl + UDP-glucose <-> Monoglucosyl-1,2 dipalmitoylglycerol + UDP in the cytosol. palmitoyl-UDP-glucosyltransferase (monoglucosyl), no gene assigned.
- UDP-glucose + Monoglucosyl-1,2 dipalmitoylglycerol <-> Diglucosyl-1,2 dipalmitoylglycerol + UDP in the cytosol. palmitoyl-UDP-glucosyltransferase (diglucosyl), no gene assigned.
- 0.005 Phosphatidylglycerophosphate ditetradecanoyl + 0.005 Phosphatidylglycerophosphate dihexadecanoyl + 0.005 Phosphatidylglycerol dioctadecanoyl + 0.005 Diglucosyl-1,2 dipalmitoylglycerol + 0.005 Diglucosyl-1,2 dimyristoylglycerol + 0.005 Monoglucosyl-1,2 dipalmitoylglycerol + 0.005 Monoglucosyl-1,2 dimyristoylglycerol -> Lipid in the cytosol. Lipid composition, no gene assigned.
- CDP-1,2-ditetradecanoylglycerol + H2O <-> 1,2-ditetradecanoyl-sn-glycerol 3-phosphate + CMP + H+ in the cytosol. CDP-Diacylglycerol pyrophostatase (n-C14:0) (EC 3.6.1.26), no gene assigned.
- H2O + 1,2-ditetradecanoyl-sn-glycerol 3-phosphate <-> H+ + Myristic acid + 2-tetradecanoyl-sn-glycerol 3-phosphate in the cytosol. Phospholipase A1 (phosphatidate, n-C14:0) (periplasm) (EC 3.1.1.32), no gene assigned.
- 2-tetradecanoyl-sn-glycerol 3-phosphate + H2O <-> Myristic acid + 2 H+ + Glycerol-3-phosphate in the cytosol. Lysophospholipase L2 (2-acylglycerophosphotidate, n-C14:0) (EC 3.1.1.5), no gene assigned.
- Glycerol-3-phosphate + CDP-1,2-dihexadecanoylglycerol <-> Phosphatidylglycerophosphate dihexadecanoyl + CMP in the cytosol. Phosphatidylglycerol synthase (n-C16:0) (EC 2.7.8.5), no gene assigned.
- 1-octadecanoyl-sn-glycerol 3-phosphate + H2O <-> ocdca + H+ + Glycerol-3-phosphate in the cytosol. Lysophospholipase L1 (2-acylglycerophosphotidate, n-C18:0) (periplasm) (EC 3.1.1.5), no gene assigned.
- H2O + 2-hexadecanoyl-sn-glycerol 3-phosphate <-> 2 H+ + Glycerol-3-phosphate + Palmitate in the cytosol. Lysophospholipase L2 (2-acylglycerophosphotidate, n-C16:0) (EC 3.1.1.5), no gene assigned.
- Glycerol-3-phosphate + ALPHA-D-GLUCOSE <-> Glycerol + 6-O-phosphonato-alpha-D-glucopyranose in the cytosol. sn-Glycerol-3-phosphate:D-glucose 6-phosphotransferase (EC 2.7.1.142), no gene assigned.
- 2 Phosphatidylglycerol dioctadecanoyl <-> cardiolipin tetraoctadecanoyl + Glycerol in the cytosol. cardiolipin synthase (periplasmic, n-C18:0), no gene assigned.
- cardiolipin tetraoctadecanoyl + H2O <-> 1,2-dioctadecanoyl-sn-glycerol 3-phosphate + Phosphatidylglycerol dioctadecanoyl in the cytosol. cardiolipin hydrolase (periplasm, n-C18:0), no gene assigned.
- H2O + 1,2-dioctadecanoyl-sn-glycerol 3-phosphate <-> 2 H+ + ocdca + 1-octadecanoyl-sn-glycerol 3-phosphate in the cytosol. Phospholipase A2 (phosphatidate, n-C18:0) (periplasm) (EC 3.1.1.4), no gene assigned.
- 6-O-phosphonato-alpha-D-glucopyranose + NADP <-> NADPH + H+ + 6-phospho-D-glucono-1-5-lactone in the cytosol. Glucose 6-Phosphate Dehydrogenase (G6P-A) (EC 1.1.1.49), encoded by hhr:HPSH417_05195.
- Glycerol-3-phosphate + CDP-1,2-ditetradecanoylglycerol <-> CMP + Phosphatidylglycerophosphate ditetradecanoyl in the cytosol. Phosphatidylglycerol synthase (n-C14:0) (EC 2.7.8.5), no gene assigned.
- H2O + 1,2-dihexadecanoyl-sn-glycerol 3-phosphate <-> 2-hexadecanoyl-sn-glycerol 3-phosphate + H+ + Palmitate in the cytosol. Phospholipase A1 (phosphatidate, n-C16:0) (periplasm) (EC 3.1.1.32), no gene assigned.
- ATP + 1,2-Diacyl-sn-glycerol ditetradecanoyl <-> ADP + 1,2-ditetradecanoyl-sn-glycerol 3-phosphate in the cytosol. diacylglycerol kinase (n-C14:0) (EC 2.7.1.107), no gene assigned.
- CDP-1,2-dihexadecanoylglycerol + H2O <-> 1,2-dihexadecanoyl-sn-glycerol 3-phosphate + CMP + H+ in the cytosol. CDP-Diacylglycerol pyrophostatase (n-C16:0) (EC 3.6.1.26), no gene assigned.
- ATP + 1,2-Diacyl-sn-glycerol dihexadecanoyl <-> ADP + 1,2-dihexadecanoyl-sn-glycerol 3-phosphate in the cytosol. diacylglycerol kinase (n-C16:0) (EC 2.7.1.107), no gene assigned.
- dATP + 0.5 dCTP + TTP + 0.5 dGTP + 4 ATP + H2O -> DNA replication + 4 ADP + 4 Phosphate + PPi in the cytosol. DNA replication, no gene assigned.
- 3 Nitrite <-> Nitrate + 2 NO + H2O + H+ in the cytosol. Nitrite:Nitrite Oxidoreductase (EC 1.7.6.1), no gene assigned.
- 2 O2 + 2 NO + NADH-P-OR-NOP <-> H+ + 2 Nitrate + NAD(P)+ in the cytosol. Nitric Oxide,Nad(P)H:Oxygen Oxidoreductase (EC 1.14.12.17), no gene assigned.
- 3 Reduced-flavodoxins + 4 O2 + 2 L-Arginine + 4 H+ <-> 2 Citrulline + 3 Oxidized-flavodoxins + 4 H2O + 2 NO in the cytosol. rxn40643_c (EC 1.14.14.47), no gene assigned.
- H2O + 5-Methyltetrahydrofolate -> 4 H+ + 10-Formyltetrahydrofolate in the cytosol. Methenyltetrahydrofolate cyclohydrolase (EC 3.5.4.9), no gene assigned.
- 7 NADH + PPi + AMP + 8 Acetyl-CoA + 8 H+ + 7 FADH2 -> 7 H2O + ATP + 7 NAD + 8 CoA + 7 FAD + Palmitate in the cytosol. Fatty acid oxidation (n-C16:0), no gene assigned.
- ProtoporphyrinogenIX <-> 6 H+ + Protoporphyrin in the cytosol. protoporphyrinogen oxidase anaerobic, no gene assigned.
- 3 Fumarate + ProtoporphyrinogenIX <-> 3 Succinate + Protoporphyrin in the cytosol. protoporphyrinogen oxidase (anaerobic) (EC 1.3.3.4), no gene assigned.
- 0.005 Ca2+ + 0.005 K+ + 0.005 Cl- + 0.005 BIOT + 0.005 PAN + 0.005 Pyridoxol + 0.005 Folate + 0.005 Nicotinamide + 0.005 ABEE + 0.005 Riboflavin + 0.005 Thiamin + 0.005 Co2+ + 0.005 Mn2+ + 0.005 Mg + 0.005 Na+ + 0.005 Fe2+ + 0.005 Acetyl-CoA + 0.0005 CoA + 0.0005 FAD + 0.005 NAD + 0.005 NADH + 0.005 NADP + 0.005 NADPH + 0.005 ATP + 0.005 ADP + 0.5 Phosphate + 0.005 PPi + 0.005 GTP + 0.005 GDP -> Cofactor Pool in the cytosol. Cofactor Pool, no gene assigned.
- 6 NADH + PPi + AMP + 7 Acetyl-CoA + 7 H+ + 6 FADH2 -> 6 H2O + ATP + 6 NAD + 7 CoA + 6 FAD + Myristic acid in the cytosol. Fatty acid oxidation (tetradecanoate), no gene assigned.
- 1,2-Diacyl-sn-glycerol ditetradecanoyl + UDP-glucose <-> UDP + Monoglucosyl-1,2 dimyristoylglycerol in the cytosol. myristoyl-UDP-glucosyltransferase (monoglucosyl), no gene assigned.
- Monoglucosyl-1,2 dimyristoylglycerol + UDP-glucose <-> Diglucosyl-1,2 dimyristoylglycerol + UDP in the cytosol. myristoyl-UDP-glucosyltransferase (diglucosyl), no gene assigned.
- 8 NADH + PPi + AMP + 9 Acetyl-CoA + 9 H+ + 8 FADH2 -> 8 H2O + ATP + 8 NAD + 9 CoA + 8 FAD + ocdca in the cytosol. Fatty acid oxidation (octadecanoate), no gene assigned.
- 2 K+ [extracellular] + H2O [extracellular] + ATP [cytosol] + 3 Na+ [extracellular] <-> ADP [cytosol] + Phosphate [cytosol] + H+ [cytosol] + 2 K+ [cytosol] + 3 Na+ [cytosol]. Sodium Pump (EC 3.6.3.9, 7.2.2.l), no gene assigned.
- 3 H2O + 3 NADPH + Selenide <-> 3 NADP + 10 H+ + Selenite in the cytosol. Hydrogen selenide:NADP+ oxidoreductase (EC 1.8.1.2), no gene assigned.
- 0.5 CTP + 0.5 UTP + 2 ATP + 0.5 GTP + H2O -> RNA transcription + 2 ADP + 2 Phosphate + PPi in the cytosol. RNA transcription, no gene assigned.
- Carboxybiotin-carboxyl-carrier protein + Acetyl-CoA <-> Holo-[carboxylase] + Malonyl-CoA in the cytosol. Acetyl-Coa Carboxylase (Biotin-Dependent) (EC 6.4.1.2), encoded by hhq:HPSH169_04835 or hps:HPSH_04090.
- ATP + H2CO3 + Holo-[carboxylase] <-> ADP + Phosphate + H+ + Carboxybiotin-carboxyl-carrier protein in the cytosol. biotin carboxylase (EC 6.3.4.14), encoded by hhr:HPSH417_05115.

Genes: hhr:HPSH417_00515, bcoh:BC6307_16085, bmyc:DJ92_3771, hhr:HPSH417_03740, hhr:HPSH417_06660, hhq:HPSH169_06625, hhq:HPSH169_00055, fil:BN1229_v1_0342, swo:Swol_0600, spdr:G6053_08990, dti:Desti_0042, gme:Gmet_0069, mev:Metev_1159, dal:Dalk_2742, kst:KSMBR1_2007, capn:CBG49_08815, vai:BU251_04515, atm:ANT_22050, meth:MBMB1_1731, pmob:HG718_01310, ahu:A6A40_03165, bra:BRADO1063, cad:Curi_c25190, pbq:C3V37_02295, psor:RSJ16_14500, hhr:HPSH417_02315, hhr:HPSH417_04270, hhq:HPSH169_04835, hps:HPSH_04090, hpy:HP1583, rhj:HZY79_12550, hps:HPSH_01000, ape:APE_1623, hhy:Halhy_4875, pnp:IJ22_39460, gst:HW35_16095, hhr:HPSH417_00410, vbs:EGM51_15505, gbm:Gbem_1088, hhr:HPSH417_05195, lxl:KDY119_03249, grl:LPB144_01320, hhr:HPSH417_05770, hhr:HPSH417_02835, hhp:HPSH112_04070, hhr:HPSH417_02850, hhr:HPSH417_02840, mad:HP15_p187g91, hhr:HPSH417_01420, psf:PSE_3210, hhr:HPSH417_05160, hhp:HPSH112_01770, vei:Veis_0353, hhr:HPSH417_05300, hhr:HPSH417_05115, hhr:HPSH417_03775, hhq:HPSH169_00970, rva:Rvan_3095, cma:Cmaq_1977, ebw:BWG_0239